Riboflavin metabolism in an organism or community that the file does not name
Subsystem of caujManual5a (davinsaviro/21soilGEMs), a genome-scale metabolic model of an organism or community that the file does not name. It holds 12 reactions and 6 genes.

1. FMNH2:NAD+ oxidoreductase (R05705), EC 1.5.1.36, 1.5.1.39, 1.5.1.41, 1.5.1.42
   NAD+ + Reduced FMN <-> NADH + FMN + H+  (cytoplasm)
   Genes: Cau_ji_chr_3110 or Cau_ji_chr_2760
   Note: Included by getKEGGModelForOrganism (using HMMs)

2. ATP:FMN adenylyltransferase (R00161), EC 2.7.7.2
   ATP + FMN <-> Diphosphate + FAD  (cytoplasm)
   Genes: Cau_ji_chr_0773
   Note: Included by getKEGGModelForOrganism (using HMMs)

3. riboflavin-5-phosphate phosphohydrolase (R00548), EC 3.1.3.2, 3.1.3.102
   H2O + FMN <-> Orthophosphate + Riboflavin  (cytoplasm)
   Genes: Cau_ji_chr_4259 or Cau_ji_chr_4341 or Cau_ji_chr_4340
   Note: Included by getKEGGModelForOrganism (using HMMs)

4. ATP:riboflavin 5'-phosphotransferase (R00549), EC 2.7.1.26
   ATP + Riboflavin <-> ADP + FMN  (cytoplasm)
   Genes: Cau_ji_chr_0773
   Note: Included by getKEGGModelForOrganism (using HMMs)

5. reduced-riboflavin:NAD+ oxidoreductase (R09750), EC 1.5.1.36, 1.5.1.41
   NAD+ + Reduced riboflavin <-> NADH + H+ + Riboflavin  (cytoplasm)
   Genes: Cau_ji_chr_3110 or Cau_ji_chr_2760
   Note: Included by getKEGGModelForOrganism (using HMMs)

6. 6,7-Dimethyl-8-(1-D-ribityl)lumazine:6,7-dimethyl-8-(1-D-ribityl)lumazine 2,3-butanediyltransferase (R00066)
   2 6-7-Dimethyl-8--1-D-ribityllumazine <-> Riboflavin + 4--1-D-Ribitylamino-5-aminouracil  (cytoplasm)

7. 5-amino-6-(D-ribitylamino)uracil butanedionetransferase (R04457)
   4--1-D-Ribitylamino-5-aminouracil + 3-4-dihydroxy-2-butanone4-phosphate <-> 2 H2O + Orthophosphate + 6-7-Dimethyl-8--1-D-ribityllumazine  (cytoplasm)

8. 5-amino-6-(5-phospho-D-ribitylamino)uracil phosphohydrolase (R07280)
   H2O + 5-Amino-6--5-phosphoribitylaminouracil <-> Orthophosphate + 4--1-D-Ribitylamino-5-aminouracil  (cytoplasm)

9. FADH2:NAD+ oxidoreductase (R09748), EC 1.5.1.36, 1.5.1.37, 1.5.1.45
   NAD+ + FADH2 <-> NADH + FAD + H+  (cytoplasm)
   Genes: Cau_ji_chr_3110 or Cau_ji_chr_2760
   Note: Included by getKEGGModelForOrganism (using HMMs)

10. D-ribulose 5-phosphate formate-lyase (L-3,4-dihydroxybutan-2-one 4-phosphate-forming) (R07281)
   D-Ribulose 5-phosphate <-> Formate + 3-4-dihydroxy-2-butanone4-phosphate  (cytoplasm)

11. 2,5-diamino-6-(5-phospho-D-ribitylamino)pyrimidin-4(3H)-one:NAD+ 1'-oxidoreductase (R09375)
   NADH + H+ + 2,5-Diamino-6-(5'-phosphoribosylamino)-4-pyrimidineone <-> NAD+ + 2,5-diamino-6-ribitylamino-4(3H)-pyrimidinone 5'-phosphate  (cytoplasm)

12. 2,5-diamino-6-(5-phospho-D-ribitylamino)pyrimidin-4(3H)-one 2-aminohydrolase (R09377)
   H2O + 2,5-diamino-6-ribitylamino-4(3H)-pyrimidinone 5'-phosphate <-> Ammonia + 5-Amino-6--5-phosphoribitylaminouracil  (cytoplasm)